GFM_TBhypometabat3838_SEED_model (celawson87/reverseEcology): Citrate cycle (TCA cycle)
Organism: an organism or community that the file does not name
6 reactions and 5 genes.
The model file names no subsystems; reactions are grouped by the subsystem or pathway that their identifiers have in BiGG, VMH, KEGG or MetaCyc, so a group may be only a fragment of its pathway.

reaction | equation | compartment | EC | gene rule | PMID
Isocitrate:NADP+ oxidoreductase (decarboxylating) | NADP + Isocitrate ⇌ H+ + Oxalosuccinate + NADPH | cytosol_0 | 1.1.1.42 | kb|g.250090.CDS.90 | -
Oxalosuccinate:NADP+ oxidoreductase (decarboxylating) | H+ + Oxalosuccinate → CO2 + 2-Oxoglutarate | cytosol_0 | 1.1.1.42 | kb|g.250090.CDS.90 | -
(S)-malate:NAD+ oxidoreductase | L-Malate + NAD ⇌ H+ + Oxaloacetate + NADH | cytosol_0 | 1.1.1.37 | kb|g.250090.CDS.91 | -
isocitrate hydro-lyase | Isocitrate ⇌ cis-Aconitate + H2O | cytosol_0 | 4.2.1.3 | unknown gene and kb|g.250090.CDS.10 | -
citrate hydro-lyase | Citrate ⇌ cis-Aconitate + H2O | cytosol_0 | 4.2.1.3 | unknown gene and kb|g.250090.CDS.10 | -
Succinate:CoA ligase (ADP-forming) | Succinate + ATP + CoA ⇌ Succinyl-CoA + Phosphate + ADP | cytosol_0 | 6.2.1.4 | kb|g.250090.CDS.98 and kb|g.250090.CDS.97 | -